One subsystem of Path2Models BMID000000141890, a genome-scale metabolic model of Bacillus pseudofirmus (strain OF4): 14 reactions and 18 genes.
The model assigns no subsystems; reactions are grouped by the KEGG pathway of their KEGG reaction, so a group may be only a fragment of its pathway. Arrows are two-way because the pipeline did not curate directions.

1. Hydrogen selenide:NADP+ oxidoreductase, EC 1.8.1.2, 1.8.1.9
   2 H(+) + 3 H2O + 3 NADP(+) + hydrogen selenide <=> 5 H(+) + selenous acid + 3 NADPH  (intracellular)
   Genes: BpOF4_04815 or BpOF4_05340 or BpOF4_15275
   KEGG R03596

2. R09367
   H(+) + selenous acid + 4 glutathione <=> glutathione disulfide(2-) + 3 H2O + selenodiglutathione(2-)  (intracellular)
   KEGG R09367

3. ATP:selenide, water phosphotransferase, EC 2.7.9.3
   H2O + ATP + hydrogen selenide <=> H(+) + selenophosphate + AMP + phosphate  (intracellular)
   Genes: BpOF4_19315 or MetaCyc_GJI9_2323_MONOMER
   KEGG R03595

4. selenophosphate:L-seryl-tRNASec selenium transferase, EC 2.9.1.1
   H(+) + phosphate + L-selenocysteinyl-tRNA(Sec) <=> selenophosphate + L-seryl-tRNA(Sec)  (intracellular)
   Genes: BpOF4_19305 or MetaCyc_GJI9_2321_MONOMER
   KEGG R08219

5. L-selenocysteine selenide-lyase (L-alanine-forming), EC 4.4.1.16
   H(+) + L-alanine zwitterion + an oxidized electron acceptor + hydrogen selenide <=> AH2 + L-selenocysteine zwitterion  (intracellular)
   Genes: BpOF4_05045
   KEGG R03599

6. O-phosphorylhomoserine:selenocysteine Se-(3-amino-3-carboxypropyl)transferase, EC 2.5.1.-, 2.5.1.48
   H(+) + O-phosphonato-L-homoserine(2-) + L-selenocysteine zwitterion <=> H(+) + L-selenocystathionine + phosphate  (intracellular)
   Genes: BpOF4_15295 or BpOF4_15860
   KEGG R04944

7. O4-succinyl-L-homoserine:L-selenocysteine Se-(3-amino-3-carboxypropyl)transferase, EC 2.5.1.48
   H(+) + L-selenocystathionine + succinate(2-) <=> L-selenocysteine zwitterion + O-succinyl-L-homoserinate(1-)  (intracellular)
   Genes: BpOF4_15295 or BpOF4_15860
   KEGG R04946

8. Selenocystathionine L-homocysteine-lyase (deaminating), EC 4.4.1.8
   2 H(+) + NH4(+) + pyruvate + selenohomocysteine <=> 2 H(+) + L-selenocystathionine + H2O  (intracellular)
   Genes: BpOF4_04215
   KEGG R04941

9. ATP:selenate adenylyltransferase, EC 2.7.7.4
   2 H(+) + selenic acid + ATP <=> 2 H(+) + diphosphate(3-) + adenosine 5'-phosphoselenate  (intracellular)
   Genes: BpOF4_14380 or MetaCyc_GJI9_1346_MONOMER
   KEGG R04929

10. Selenomethionine:tRNAMet ligase (AMP-forming), EC 6.1.1.10
   diphosphate(3-) + AMP + Sem-tRNA(Met) <=> L-selenomethionine + ATP + tRNA(Met)  (intracellular)
   Genes: BpOF4_08155
   KEGG R04773

11. Selenomethionine methanethiol-lyase (deaminating), EC 4.4.1.1, 4.4.1.11
   NH4(+) + 2-oxobutanoate + methylselenol <=> L-selenomethionine + H2O  (intracellular)
   Genes: BpOF4_14730
   KEGG R04770

12. 5-methyltetrahydropteroyltri-L-glutamate:L-selenohomocysteine Se-methyltransferase, EC 2.1.1.13, 2.1.1.14
   5 H(+) + L-selenomethionine + tetrahydropteroyltri-L-glutamate(4-) <=> 5 H(+) + selenohomocysteine + 5-methyltetrahydropteroyltri-L-glutamate(4-)  (intracellular)
   Genes: BpOF4_02645 or BpOF4_15305 or MetaCyc_GJI9_2957_MONOMER
   KEGG R09365

13. Se-methyl-L-selenocysteine methaneselenol-lyase (deaminating; pyruvate-forming), EC 4.4.1.16
   H2O + Se-methyl-L-selenocysteine zwitterion <=> NH4(+) + pyruvate + methylselenol  (intracellular)
   Genes: BpOF4_05045
   KEGG R09366

14. methaneselenol:NADP+ oxidoreductase, EC 1.8.1.9
   2 H2O + 2 NADP(+) + methylselenol <=> 2 H(+) + Methylselenic acid + 2 NADPH  (intracellular)
   Genes: BpOF4_04815 or BpOF4_05340 or BpOF4_15275
   KEGG R09372

Subsystem: Selenocompound metabolism